SRR9275234.asm1 (Gibbons-Lab/2021_microbiome_course_data): Pyrimidine metabolism
Organism: an organism or community that the file does not name
20 reactions and 8 genes.
The model file names no subsystems; reactions are grouped by the subsystem or pathway that their identifiers have in BiGG, VMH, KEGG or MetaCyc, so a group may be only a fragment of its pathway.

1. DATP:cytidine 5'-phosphotransferase, EC 2.7.1.48
   Cytidine + DATP → CMP + DADP + H+  (cytosol)
   Genes: k141_875_27

2. DATP:uridine 5'-phosphotransferase, EC 2.7.1.48
   DATP + Uridine → DADP + H+ + UMP  (cytosol)
   Genes: k141_875_27

3. DCMP deaminase, EC 3.5.4.12
   DCMP + H2O + H+ → DUMP + Ammonium  (cytosol)
   Genes: k141_674_3 or k141_747_33

4. DGTP:cytidine 5'-phosphotransferase, EC 2.7.1.48
   Cytidine + DGTP → CMP + DGDP + H+  (cytosol)
   Genes: k141_875_27

5. DGTP:uridine 5'-phosphotransferase, EC 2.7.1.48
   DGTP + Uridine → DGDP + H+ + UMP  (cytosol)
   Genes: k141_875_27

6. Dihydropyrimidinase, EC 3.5.2.2
   5,6-dihydrouracil + H2O → N-Carbamoyl-beta-alanine + H+  (cytosol)
   Genes: k141_787_8

7. Beta-ureidopropionase, EC 3.5.1.6
   N-Carbamoyl-beta-alanine + H2O + 2 H+ → Beta-Alanine + CO2 + Ammonium  (cytosol)
   Genes: k141_760_1

8. DTTP:cytidine 5'-phosphotransferase, EC 2.7.1.48
   Cytidine + DTTP → CMP + DTDP + H+  (cytosol)
   Genes: k141_875_27

9. DTTP:uridine 5'-phosphotransferase, EC 2.7.1.48
   DTTP + Uridine → DTDP + H+ + UMP  (cytosol)
   Genes: k141_875_27

10. RNTR3_2
   CTP + Reduced FMN → DCTP + FMN C17H19N4O9P + H2O  (cytosol)
   Genes: k141_746_21

11. DCTP:cytidine 5'-phosphotransferase, EC 2.7.1.48
   Cytidine + DCTP → CMP + DCDP + H+  (cytosol)
   Genes: k141_875_27

12. DCTP:uridine 5'-phosphotransferase, EC 2.7.1.48
   DCTP + Uridine → DCDP + H+ + UMP  (cytosol)
   Genes: k141_875_27

13. RNTR4_2
   Reduced FMN + UTP → DUTP + FMN C17H19N4O9P + H2O  (cytosol)
   Genes: k141_746_21

14. DUTP:cytidine 5'-phosphotransferase, EC 2.7.1.48
   Cytidine + DUTP ⇌ CMP + DUDP + H+  (cytosol)
   Genes: k141_875_27

15. DUTP:uridine 5'-phosphotransferase, EC 2.7.1.48
   DUTP + Uridine → DUDP + H+ + UMP  (cytosol)
   Genes: k141_875_27

16. UTP:cytidine 5'-phosphotransferase, EC 2.7.1.48
   Cytidine + UTP → CMP + H+ + UDP  (cytosol)
   Genes: k141_875_27

17. UTP:uridine 5'-phosphotransferase, EC 2.7.1.48
   Uridine + UTP → H+ + UDP + UMP  (cytosol)
   Genes: k141_875_27

18. ITP:cytidine 5'-phosphotransferase, EC 2.7.1.48
   Cytidine + ITP → CMP + H+ + IDP  (cytosol)
   Genes: k141_257_1 or k141_875_27

19. Pyruvate kinase(5), EC 2.7.1.40
   H+ + IDP + Phosphoenolpyruvate → ITP + Pyruvate  (cytosol)
   Genes: k141_179_7

20. Uridine kinase (ITP:Uridine), EC 2.7.1.48
   ITP + Uridine → H+ + IDP + UMP  (cytosol)
   Genes: k141_257_1 or k141_875_27

Genes: k141_760_1, k141_875_27, k141_674_3, k141_747_33, k141_787_8, k141_257_1, k141_179_7, k141_746_21